One subsystem of EMBL GEMs Hungatella hathewayi WAL 18680, a genome-scale metabolic model of Hungatella hathewayi WAL 18680: 16 reactions and 14 genes.
The model file names no subsystems; reactions are grouped by the subsystem or pathway that their identifiers have in BiGG, VMH, KEGG or MetaCyc, so a group may be only a fragment of its pathway.

1. Acetolactate synthase, EC 2.2.1.6
   H+ + 2 Pyruvate => (S)-2-Acetolactate + CO2  (cytosol)
   Genes: WP_006778837.1 or (WP_006779222.1 and WP_006779223.1) or (WP_006779222.1 and WP_006780765.1)

2. Ketol-acid reductoisomerase (2,3-dihydroxy-3-methylbutanoate), EC 1.1.1.86
   (R)-2,3-Dihydroxy-3-methylbutanoate + Nicotinamide adenine dinucleotide phosphate <=> (S)-2-Acetolactate + H+ + Nicotinamide adenine dinucleotide phosphate - reduced  (cytosol)
   Genes: WP_006780764.1

3. Dihydroxy-acid dehydratase (2,3-dihydroxy-3-methylbutanoate), EC 4.2.1.9
   (R)-2,3-Dihydroxy-3-methylbutanoate => 3-Methyl-2-oxobutanoate + H2O  (cytosol)
   Genes: WP_006778249.1 or WP_006778836.1 or WP_006782477.1

4. 2-isopropylmalate synthase, EC 2.3.3.13
   3-Methyl-2-oxobutanoate + Acetyl-CoA + H2O => 3-Carboxy-3-hydroxy-4-methylpentanoate + Coenzyme A + H+  (cytosol)
   Genes: WP_006778660.1

5. 2-isopropylmalate hydratase, EC 4.2.1.33
   2-Isopropylmaleate + H2O <=> 3-Carboxy-3-hydroxy-4-methylpentanoate  (cytosol)
   Genes: WP_006780757.1 and WP_006780758.1

6. Valine transaminase, EC 2.6.1.6
   2-Oxoglutarate + L-Valine <=> 3-Methyl-2-oxobutanoate + L-Glutamate  (cytosol)
   Genes: WP_006781110.1

7. Isoleucine transaminase, EC 2.6.1.42
   2-Oxoglutarate + L-Isoleucine <=> (S)-3-Methyl-2-oxopentanoate + L-Glutamate  (cytosol)
   Genes: WP_006781110.1

8. Leucine transaminase, EC 2.6.1.67
   2-Oxoglutarate + L-Leucine <=> 4-Methyl-2-oxopentanoate + L-Glutamate  (cytosol)
   Genes: WP_006781110.1

9. L leucine dehydrogenase, EC 1.4.1.9
   H2O + L-Leucine + Nicotinamide adenine dinucleotide <=> 4-Methyl-2-oxopentanoate + H+ + Nicotinamide adenine dinucleotide - reduced + Ammonium  (cytosol)

10. 3-isopropylmalate dehydrogenase, EC 1.1.1.85
   3-Carboxy-2-hydroxy-4-methylpentanoate + Nicotinamide adenine dinucleotide => 3-Carboxy-4-methyl-2-oxopentanoate + H+ + Nicotinamide adenine dinucleotide - reduced  (cytosol)
   Genes: WP_006778835.1

11. 2-Oxo-4-methyl-3-carboxypentanoate decarboxylation, EC 1.1.1.85
   3-Carboxy-4-methyl-2-oxopentanoate + H+ => 4-Methyl-2-oxopentanoate + CO2  (cytosol)
   Genes: none (spontaneous)

12. 3-isopropylmalate dehydratase, EC 4.2.1.33
   3-Carboxy-2-hydroxy-4-methylpentanoate <=> 2-Isopropylmaleate + H2O  (cytosol)
   Genes: WP_006780757.1 and WP_006780758.1

13. L-threonine deaminase, EC 4.3.1.19
   L-Threonine => 2-Oxobutanoate + Ammonium  (cytosol)
   Genes: WP_006780388.1

14. 2-aceto-2-hydroxybutanoate synthase, EC 2.2.1.6
   2-Oxobutanoate + H+ + Pyruvate => (S)-2-Aceto-2-hydroxybutanoate + CO2  (cytosol)
   Genes: (WP_006778837.1 and WP_006780765.1) or (WP_006779222.1 and WP_006779223.1) or (WP_006779222.1 and WP_006780765.1)

15. Ketol-acid reductoisomerase (2-Acetolactate), EC 1.1.1.86
   (S)-2-Aceto-2-hydroxybutanoate + H+ + Nicotinamide adenine dinucleotide phosphate - reduced <=> (R)-2,3-Dihydroxy-3-methylpentanoate + Nicotinamide adenine dinucleotide phosphate  (cytosol)
   Genes: WP_006780764.1

16. Dihydroxy-acid dehydratase (2,3-dihydroxy-3-methylpentanoate), EC 4.2.1.9
   (R)-2,3-Dihydroxy-3-methylpentanoate => (S)-3-Methyl-2-oxopentanoate + H2O  (cytosol)
   Genes: WP_006778249.1 or WP_006778836.1 or WP_006782477.1

Genes: WP_006778837.1, WP_006780765.1, WP_006779222.1, WP_006779223.1, WP_006778249.1, WP_006778836.1, WP_006782477.1, WP_006781110.1, WP_006778835.1, WP_006780757.1, WP_006780758.1, WP_006778660.1, WP_006780764.1, WP_006780388.1

Subsystem: Valine, leucine, and isoleucine metabolism